Macromolecule biosynthesis in Bacillus anthracis str. 'Ames Ancestor' (part 2 of 12)
Subsystem of Bacillus_anthracis_str._'Ames_Ancestor'_SEED_model (yw595/SEED), a genome-scale metabolic model of Bacillus anthracis str. 'Ames Ancestor'. It holds 3 reactions and 124 genes.

(continued) peg.438 and peg.439 and peg.440 and peg.442 and peg.3972 and peg.4036 and peg.319 and peg.432 and peg.433 and peg.676 and peg.5601 and peg.5603 and peg.2309 and peg.341 and peg.4583 and peg.4584 and peg.4569 and peg.391 and peg.4637 and peg.446 and peg.447 and peg.402 and peg.3923 and peg.4504 and peg.4840 and peg.5598 and peg.3954 and peg.2303 and peg.3958 and peg.403 and peg.404 and peg.398 and peg.4739 and peg.4740 and peg.4741 and peg.4622 and peg.4624) or (peg.603 and peg.604 and peg.605 and peg.381 and peg.409 and peg.410 and peg.393 and peg.413 and peg.414 and peg.415 and peg.416 and peg.417 and peg.418 and peg.419 and peg.420 and peg.421 and peg.422 and peg.423 and peg.424 and peg.425 and peg.426 and peg.427 and peg.428 and peg.429 and peg.430 and peg.431 and peg.4754 and peg.4755 and peg.5465 and peg.4757 and peg.1401 and peg.4919 and peg.3942 and peg.4491 and peg.4843 and peg.367 and peg.3980 and peg.5617 and peg.438 and peg.439 and peg.440 and peg.442 and peg.3972 and peg.4036 and peg.319 and peg.432 and peg.433 and peg.676 and peg.5601 and peg.5603 and peg.2309 and peg.341 and peg.4583 and peg.4584 and peg.4569 and peg.391 and peg.4637 and peg.446 and peg.447 and peg.402 and peg.3923 and peg.4504 and peg.4840 and peg.5598 and peg.3954 and peg.2303 and peg.3958 and peg.403 and peg.404 and peg.398 and peg.4739 and peg.4740 and peg.4741 and peg.4622 and peg.4624) or (peg.603 and peg.604 and peg.605 and peg.381 and peg.409 and peg.410 and peg.393 and peg.413 and peg.414 and peg.415 and peg.416 and peg.417 and peg.418 and peg.419 and peg.420 and peg.421 and peg.422 and peg.423 and peg.424 and peg.425 and peg.426 and peg.427 and peg.428 and peg.429 and peg.430 and peg.431 and peg.4754 and peg.4755 and peg.5465 and peg.2502 and peg.3426 and peg.4919 and peg.3942 and peg.4491 and peg.4843 and peg.367 and peg.3980 and peg.5617 and peg.438 and peg.439 and peg.440 and peg.442 and peg.3972 and peg.4036 and peg.319 and peg.432 and peg.433 and peg.676 and peg.5601 and peg.5603 and peg.2309 and peg.341 and peg.4583 and peg.4584 and peg.4569 and peg.391 and peg.4637 and peg.446 and peg.447 and peg.402 and peg.3923 and peg.4504 and peg.4840 and peg.5598 and peg.3954 and peg.2303 and peg.3958 and peg.403 and peg.404 and peg.398 and peg.4739 and peg.4740 and peg.4741 and peg.4622 and peg.4624) or (peg.603 and peg.604 and peg.605 and peg.381 and peg.409 and peg.410 and peg.393 and peg.413 and peg.414 and peg.415 and peg.416 and peg.417 and peg.418 and peg.419 and peg.420 and peg.421 and peg.422 and peg.423 and peg.424 and peg.425 and peg.426 and peg.427 and peg.428 and peg.429 and peg.430 and peg.431 and peg.4754 and peg.4755 and peg.5465 and peg.4757 and peg.3426 and peg.4919 and peg.3942 and peg.4491 and peg.4843 and peg.367 and peg.3980 and peg.5617 and peg.438 and peg.439 and peg.440 and peg.442 and peg.3972 and peg.4036 and peg.319 and peg.432 and peg.433 and peg.676 and peg.5601 and peg.5603 and peg.2309 and peg.341 and peg.4583 and peg.4584 and peg.4569 and peg.391 and peg.4637 and peg.446 and peg.447 and peg.402 and peg.3923 and peg.4504 and peg.4840 and peg.5598 and peg.3954 and peg.2303 and peg.3958 and peg.403 and peg.404 and peg.398 and peg.4739 and peg.4740 and peg.4741 and peg.4622 and peg.4624) or (peg.603 and peg.604 and peg.605 and peg.381 and peg.409 and peg.410 and peg.393 and peg.413 and peg.414 and peg.415 and peg.416 and peg.417 and peg.418 and peg.419 and peg.420 and peg.421 and peg.422 and peg.423 and peg.424 and peg.425 and peg.426 and peg.427 and peg.428 and peg.429 and peg.430 and peg.431 and peg.4754 and peg.4755 and peg.5465 and peg.2502 and peg.1401 and peg.4919 and peg.3942 and peg.4491 and peg.5224 and peg.367 and peg.3980 and peg.5617 and peg.438 and peg.439 and peg.440 and peg.442 and peg.3972 and peg.4036 and peg.319 and peg.432 and peg.433 and peg.676 and peg.5601 and peg.5603 and peg.2309 and peg.341 and peg.4583 and peg.4584 and peg.4569 and peg.391 and peg.4637 and peg.446 and peg.447 and peg.402 and peg.3923 and peg.4504 and peg.4840 and peg.5598 and peg.3954 and peg.2303 and peg.3958 and peg.403 and peg.404 and peg.398 and peg.4739 and peg.4740 and peg.4741 and peg.4622 and peg.4624) or (peg.603 and peg.604 and peg.605 and peg.381 and peg.409 and peg.410 and peg.393 and peg.413 and peg.414 and peg.415 and peg.416 and peg.417 and peg.418 and peg.419 and peg.420 and peg.421 and peg.422 and peg.423 and peg.424 and peg.425 and peg.426 and peg.427 and peg.428 and peg.429 and peg.430 and peg.431 and peg.4754 and peg.4755 and peg.5465 and peg.4757 and peg.1401 and peg.4919 and peg.3942 and peg.4491 and peg.5224 and peg.367 and peg.3980 and peg.5617 and peg.438 and peg.439 and peg.440 and peg.442 and peg.3972 and peg.4036 and peg.319 and peg.432 and peg.433 and peg.676 and peg.5601 and peg.5603 and peg.2309 and peg.341 and peg.4583 and peg.4584 and peg.4569 and peg.391 and peg.4637 and peg.446 and peg.447 and peg.402 and peg.3923 and peg.4504 and peg.4840 and peg.5598 and peg.3954 and peg.2303 and peg.3958 and peg.403 and peg.404 and peg.398 and peg.4739 and peg.4740 and peg.4741 and peg.4622 and peg.4624) or (peg.603 and peg.604 and peg.605 and peg.381 and peg.409 and peg.410 and peg.393 and peg.413 and peg.414 and peg.415 and peg.416 and peg.417 and peg.418 and peg.419 and peg.420 and peg.421 and peg.422 and peg.423 and peg.424 and peg.425 and peg.426 and peg.427 and peg.428 and peg.429 and peg.430 and peg.431 and peg.4754 and peg.4755 and peg.5465 and peg.2502 and peg.3426 and peg.4919 and peg.3942 and peg.4491 and peg.5224 and peg.367 and peg.3980 and peg.5617 and peg.438 and peg.439 and peg.440 and peg.442 and peg.3972 and peg.4036 and peg.319 and peg.432 and peg.433 and peg.676 and peg.5601 and peg.5603 and peg.2309 and peg.341 and peg.4583 and peg.4584 and peg.4569 and peg.391 and peg.4637 and peg.446 and peg.447 and peg.402 and peg.3923 and peg.4504 and peg.4840 and peg.5598 and peg.3954 and peg.2303 and peg.3958 and peg.403 and peg.404 and peg.398 and peg.4739 and peg.4740 and peg.4741 and peg.4622 and peg.4624) or (peg.603 and peg.604 and peg.605 and peg.381 and peg.409 and peg.410 and peg.393 and peg.413 and peg.414 and peg.415 and peg.416 and peg.417 and peg.418 and peg.419 and peg.420 and peg.421 and peg.422 and peg.423 and peg.424 and peg.425 and peg.426 and peg.427 and peg.428 and peg.429 and peg.430 and peg.431 and peg.4754 and peg.4755 and peg.5465 and peg.4757 and peg.3426 and peg.4919 and peg.3942 and peg.4491 and peg.5224 and peg.367 and peg.3980 and peg.5617 and peg.438 and peg.439 and peg.440 and peg.442 and peg.3972 and peg.4036 and peg.319 and peg.432 and peg.433 and peg.676 and peg.5601 and peg.5603 and peg.2309 and peg.341 and peg.4583 and peg.4584 and peg.4569 and peg.391 and peg.4637 and peg.446 and peg.447 and peg.402 and peg.3923 and peg.4504 and peg.4840 and peg.5598 and peg.3954 and peg.2303 and peg.3958 and peg.403 and peg.404 and peg.398 and peg.4739 and peg.4740 and peg.4741 and peg.4622 and peg.4624) or (peg.603 and peg.604 and peg.605 and peg.381 and peg.409 and peg.410 and peg.393 and peg.413 and peg.414 and peg.415 and peg.416 and peg.417 and peg.418 and peg.419 and peg.420 and peg.421 and peg.422 and peg.423 and peg.424 and peg.425 and peg.426 and peg.427 and peg.428 and peg.429 and peg.430 and peg.431 and peg.4754 and peg.4755 and peg.5465 and peg.2502 and peg.1401 and peg.4919 and peg.3942 and peg.4491 and peg.4843 and peg.367 and peg.3980 and peg.5617 and peg.438 and peg.439 and peg.440 and peg.442 and peg.3972 and peg.4036 and peg.319 and peg.432 and peg.433 and peg.3934 and peg.5601 and peg.5603 and peg.2309 and peg.341 and peg.4583 and peg.4584 and peg.4569 and peg.391 and peg.4637 and peg.446 and peg.447 and peg.402 and peg.3923 and peg.4504 and peg.4840 and peg.5598 and peg.3954 and peg.2303 and peg.3958 and peg.403 and peg.404 and peg.398 and peg.4739 and peg.4740 and peg.4741 and peg.4622 and peg.4624) or (peg.603 and peg.604 and peg.605 and peg.381 and peg.409 and peg.410 and peg.393 and peg.413 and peg.414 and peg.415 and peg.416 and peg.417 and peg.418 and peg.419 and peg.420 and peg.421 and peg.422 and peg.423 and peg.424 and peg.425 and peg.426 and peg.427 and peg.428 and peg.429 and peg.430 and peg.431 and peg.4754 and peg.4755 and peg.5465 and peg.4757 and peg.1401 and peg.4919 and peg.3942 and peg.4491 and peg.4843 and peg.367 and peg.3980 and peg.5617 and peg.438 and peg.439 and peg.440 and peg.442 and peg.3972 and peg.4036 and peg.319 and peg.432 and peg.433 and peg.3934 and peg.5601 and peg.5603 and peg.2309 and peg.341 and peg.4583 and peg.4584 and peg.4569 and peg.391 and peg.4637 and peg.446 and peg.447 and peg.402 and peg.3923 and peg.4504 and peg.4840 and peg.5598 and peg.3954 and peg.2303 and peg.3958 and peg.403 and peg.404 and peg.398 and peg.4739 and peg.4740 and peg.4741 and peg.4622 and peg.4624) or (peg.603 and peg.604 and peg.605 and peg.381 and peg.409 and peg.410 and peg.393 and peg.413 and peg.414 and peg.415 and peg.416 and peg.417 and peg.418 and peg.419 and peg.420 and peg.421 and peg.422 and peg.423 and peg.424 and peg.425 and peg.426 and peg.427 and peg.428 and peg.429 and peg.430 and peg.431 and peg.4754 and peg.4755 and peg.5465 and peg.2502 and peg.3426 and peg.4919 and peg.3942 and peg.4491 and peg.4843 and peg.367 and peg.3980 and peg.5617 and peg.438 and peg.439 and peg.440 and peg.442 and peg.3972 and peg.4036 and peg.319 and peg.432 and peg.433 and peg.3934 and peg.5601 and peg.5603 and peg.2309 and peg.341 and peg.4583 and peg.4584 and peg.4569 and peg.391 and peg.4637 and peg.446 and peg.447 and peg.402 and peg.3923 and peg.4504 and peg.4840 and peg.5598 and peg.3954 and peg.2303 and peg.3958 and peg.403 and peg.404 and peg.398 and peg.4739 and peg.4740 and peg.4741 and peg.4622 and peg.4624) or (peg.603 and peg.604 and peg.605 and peg.381 and peg.409 and peg.410 and peg.393 and peg.413 and peg.414 and peg.415 and peg.416 and peg.417 and peg.418 and peg.419 and peg.420 and peg.421 and peg.422 and peg.423 and peg.424 and peg.425 and peg.426 and peg.427 and peg.428 and peg.429 and peg.430 and peg.431 and peg.4754 and peg.4755 and peg.5465 and peg.4757 and peg.3426 and peg.4919 and peg.3942 and peg.4491 and peg.4843 and peg.367 and peg.3980 and peg.5617 and peg.438 and peg.439 and peg.440 and peg.442 and peg.3972 and peg.4036 and peg.319 and peg.432 and peg.433 and peg.3934 and peg.5601 and peg.5603 and peg.2309 and peg.341 and peg.4583 and peg.4584 and peg.4569 and peg.391 and peg.4637 and peg.446 and peg.447 and peg.402 and peg.3923 and peg.4504 and peg.4840 and peg.5598 and peg.3954 and peg.2303 and peg.3958 and peg.403 and peg.404 and peg.398 and peg.4739 and peg.4740 and peg.4741 and peg.4622 and peg.4624) or (peg.603 and peg.604 and peg.605 and peg.381 and peg.409 and peg.410 and peg.393 and peg.413 and peg.414 and peg.415 and peg.416 and peg.417 and peg.418 and peg.419 and peg.420 and peg.421 and peg.422 and peg.423 and peg.424 and peg.425 and peg.426 and peg.427 and peg.428 and peg.429 and peg.430 and peg.431 and peg.4754 and peg.4755 and peg.5465 and peg.2502 and peg.1401 and peg.4919 and peg.3942 and peg.4491 and peg.5224 and peg.367 and peg.3980 and peg.5617 and peg.438 and peg.439 and peg.440 and peg.442 and peg.3972 and peg.4036 and peg.319 and peg.432 and peg.433 and peg.3934 and peg.5601 and peg.5603 and peg.2309 and peg.341 and peg.4583 and peg.4584 and peg.4569 and peg.391 and peg.4637 and peg.446 and peg.447 and peg.402 and peg.3923 and peg.4504 and peg.4840 and peg.5598 and peg.3954 and peg.2303 and peg.3958 and peg.403 and peg.404 and peg.398 and peg.4739 and peg.4740 and peg.4741 and peg.4622 and peg.4624) or (peg.603 and peg.604 and peg.605 and peg.381 and peg.409 and peg.410 and peg.393 and peg.413 and peg.414 and peg.415 and peg.416 and peg.417 and peg.418 and peg.419 and peg.420 and peg.421 and peg.422 and peg.423 and peg.424 and peg.425 and peg.426 and peg.427 and peg.428 and peg.429 and peg.430 and peg.431 and peg.4754 and peg.4755 and peg.5465 and peg.4757 and peg.1401 and peg.4919 and peg.3942 and peg.4491 and peg.5224 and peg.367 and peg.3980 and peg.5617 and peg.438 and peg.439 and peg.440 and peg.442 and peg.3972 and peg.4036 and peg.319 and peg.432 and peg.433 and peg.3934 and peg.5601 and peg.5603 and peg.2309 and peg.341 and peg.4583 and peg.4584 and peg.4569 and peg.391 and peg.4637 and peg.446 and peg.447 and peg.402 and peg.3923 and peg.4504 and peg.4840 and peg.5598 and peg.3954 and peg.2303 and peg.3958 and peg.403 and peg.404 and peg.398 and peg.4739 and peg.4740 and peg.4741 and peg.4622 and peg.4624) or (peg.603 and peg.604 and peg.605 and peg.381 and peg.409 and peg.410 and peg.393 and peg.413 and peg.414 and peg.415 and peg.416 and peg.417 and peg.418 and peg.419 and peg.420 and peg.421 and peg.422 and peg.423 and peg.424 and peg.425 and peg.426 and peg.427 and peg.428 and peg.429 and peg.430 and peg.431 and peg.4754 and peg.4755 and peg.5465 and peg.2502 and peg.3426 and peg.4919 and peg.3942 and peg.4491 and peg.5224 and peg.367 and peg.3980 and peg.5617 and peg.438 and peg.439 and peg.440 and peg.442 and peg.3972 and peg.4036 and peg.319 and peg.432 and peg.433 and peg.3934 and peg.5601 and peg.5603 and peg.2309 and peg.341 and peg.4583 and peg.4584 and peg.4569 and peg.391 and peg.4637 and peg.446 and peg.447 and peg.402 and peg.3923 and peg.4504 and peg.4840 and peg.5598 and peg.3954 and peg.2303 and peg.3958 and peg.403 and peg.404 and peg.398 and peg.4739 and peg.4740 and peg.4741 and peg.4622 and peg.4624) or (peg.603 and peg.604 and peg.605 and peg.381 and peg.409 and peg.410 and peg.393 and peg.413 and peg.414 and peg.415 and peg.416 and peg.417 and peg.418 and peg.419 and peg.420 and peg.421 and peg.422 and peg.423 and peg.424 and peg.425 and peg.426 and peg.427 and peg.428 and peg.429 and peg.430 and peg.431 and peg.4754 and peg.4755 and peg.5465 and peg.4757 and peg.3426 and peg.4919 and peg.3942 and peg.4491 and peg.5224 and peg.367 and peg.3980 and peg.5617 and peg.438 and peg.439 and peg.440 and peg.442 and peg.3972 and peg.4036 and peg.319 and peg.432 and peg.433 and peg.3934 and peg.5601 and peg.5603 and peg.2309 and peg.341 and peg.4583 and peg.4584 and peg.4569 and peg.391 and peg.4637 and peg.446 and peg.447 and peg.402 and peg.3923 and peg.4504 and peg.4840 and peg.5598 and peg.3954 and peg.2303 and peg.3958 and peg.403 and peg.404 and peg.398 and peg.4739 and peg.4740 and peg.4741 and peg.4622 and peg.4624) or (peg.603 and peg.604 and peg.605 and peg.381 and peg.409 and peg.410 and peg.393 and peg.413 and peg.414 and peg.415 and peg.416 and peg.417 and peg.418 and peg.419 and peg.420 and peg.421 and peg.422 and peg.423 and peg.424 and peg.425 and peg.426 and peg.427 and peg.428 and peg.429 and peg.430 and peg.431 and peg.4754 and peg.4755 and peg.5465 and peg.2502 and peg.1401 and peg.4919 and peg.3942 and peg.4491 and peg.4843 and peg.367 and peg.3980 and peg.5617 and peg.438 and peg.439 and peg.440 and peg.442 and peg.3972 and peg.4036 and peg.319 and peg.432 and peg.433 and peg.676 and peg.5601 and peg.5603 and peg.4008 and peg.341 and peg.4583 and peg.4584 and peg.4569 and peg.391 and peg.4637 and peg.446 and peg.447 and peg.402 and peg.3923 and peg.4504 and peg.4840 and peg.5598 and peg.3954 and peg.2303 and peg.3958 and peg.403 and peg.404 and peg.398 and peg.4739 and peg.4740 and peg.4741 and peg.4622 and peg.4624) or (peg.603 and peg.604 and peg.605 and peg.381 and peg.409 and peg.410 and peg.393 and peg.413 and peg.414 and peg.415 and peg.416 and peg.417 and peg.418 and peg.419 and peg.420 and peg.421 and peg.422 and peg.423 and peg.424 and peg.425 and peg.426 and peg.427 and peg.428 and peg.429 and peg.430 and peg.431 and peg.4754 and peg.4755 and peg.5465 and peg.4757 and peg.1401 and peg.4919 and peg.3942 and peg.4491 and peg.4843 and peg.367 and peg.3980 and peg.5617 and peg.438 and peg.439 and peg.440 and peg.442 and peg.3972 and peg.4036 and peg.319 and peg.432 and peg.433 and peg.676 and peg.5601 and peg.5603 and peg.4008 and peg.341 and peg.4583 and peg.4584 and peg.4569 and peg.391 and peg.4637 and peg.446 and peg.447 and peg.402 and peg.3923 and peg.4504 and peg.4840 and peg.5598 and peg.3954 and peg.2303 and peg.3958 and peg.403 and peg.404 and peg.398 and peg.4739 and peg.4740 and peg.4741 and peg.4622 and peg.4624) or (peg.603 and peg.604 and peg.605 and peg.381 and peg.409 and peg.410 and peg.393 and peg.413 and peg.414 and peg.415 and peg.416 and peg.417 and peg.418 and peg.419 and peg.420 and peg.421 and peg.422 and peg.423 and peg.424 and peg.425 and peg.426 and peg.427 and peg.428 and peg.429 and peg.430 and peg.431 and peg.4754 and peg.4755 and peg.5465 and peg.2502 and peg.3426 and peg.4919 and peg.3942 and peg.4491 and peg.4843 and peg.367 and peg.3980 and peg.5617 and peg.438 and peg.439 and peg.440 and peg.442 and peg.3972 and peg.4036 and peg.319 and peg.432 and peg.433 and peg.676 and peg.5601 and peg.5603 and peg.4008 and peg.341 and peg.4583 and peg.4584 and peg.4569 and peg.391 and peg.4637 and peg.446 and peg.447 and peg.402 and peg.3923 and peg.4504 and peg.4840 and peg.5598 and peg.3954 and peg.2303 and peg.3958 and peg.403 and peg.404 and peg.398 and peg.4739 and peg.4740 and peg.4741 and peg.4622 and peg.4624) or (peg.603 and peg.604 and peg.605 and peg.381 and peg.409 and peg.410 and peg.393 and peg.413 and peg.414 and peg.415 and peg.416 and peg.417 and peg.418 and peg.419 and peg.420 and peg.421 and peg.422 and peg.423 and peg.424 and peg.425 and peg.426 and peg.427 and peg.428 and peg.429 and peg.430 and peg.431 and peg.4754 and peg.4755 and peg.5465 and peg.4757 and peg.3426 and peg.4919 and peg.3942 and peg.4491 and peg.4843 and peg.367 and peg.3980 and peg.5617 and peg.438 and peg.439 and peg.440 and peg.442 and peg.3972 and peg.4036 and peg.319 and peg.432 and peg.433 and peg.676 and peg.5601 and peg.5603 and peg.4008 and peg.341 and peg.4583 and peg.4584 and peg.4569 and peg.391 and peg.4637 and peg.446 and peg.447 and peg.402 and peg.3923 and peg.4504 and peg.4840 and peg.5598 and peg.3954 and peg.2303 and peg.3958 and peg.403 and peg.404 and peg.398 and peg.4739 and peg.4740 and peg.4741 and peg.4622 and peg.4624) or (peg.603 and peg.604 and peg.605 and peg.381 and peg.409 and peg.410 and peg.393 and peg.413 and peg.414 and peg.415 and peg.416 and peg.417 and peg.418 and peg.419 and peg.420 and peg.421 and peg.422 and peg.423 and peg.424 and peg.425 and peg.426 and peg.427 and peg.428 and peg.429 and peg.430 and peg.431 and peg.4754 and peg.4755 and peg.5465 and peg.2502 and peg.1401 and peg.4919 and peg.3942 and peg.4491 and peg.5224 and peg.367 and peg.3980 and peg.5617 and peg.438 and peg.439 and peg.440 and peg.442 and peg.3972 and peg.4036 and peg.319 and peg.432 and peg.433 and peg.676 and peg.5601 and peg.5603 and peg.4008 and peg.341 and peg.4583 and peg.4584 and peg.4569 and peg.391 and peg.4637 and peg.446 and peg.447 and peg.402 and peg.3923 and peg.4504 and peg.4840 and peg.5598 and peg.3954 and peg.2303 and peg.3958 and peg.403 and peg.404 and peg.398 and peg.4739 and peg.4740 and peg.4741 and peg.4622 and peg.4624) or (peg.603 and peg.604 and peg.605 and peg.381 and peg.409 and peg.410 and peg.393 and peg.413 and peg.414 and peg.415 and peg.416 and peg.417 and peg.418 and peg.419 and peg.420 and peg.421 and peg.422 and peg.423 and peg.424 and peg.425 and peg.426 and peg.427 and peg.428 and peg.429 and peg.430 and peg.431 and peg.4754 and peg.4755 and peg.5465 and peg.4757 and peg.1401 and peg.4919 and peg.3942 and peg.4491 and peg.5224 and peg.367 and peg.3980 and peg.5617 and peg.438 and peg.439 and peg.440 and peg.442 and peg.3972 and peg.4036 and peg.319 and peg.432 and peg.433 and peg.676 and peg.5601 and peg.5603 and peg.4008 and peg.341 and peg.4583 and peg.4584 and peg.4569 and peg.391 and peg.4637 and peg.446 and peg.447 and peg.402 and peg.3923 and peg.4504 and peg.4840 and peg.5598 and peg.3954 and peg.2303 and peg.3958 and peg.403 and peg.404 and peg.398 and peg.4739 and peg.4740 and peg.4741 and peg.4622 and peg.4624) or (peg.603 and peg.604 and peg.605 and peg.381 and peg.409 and peg.410 and peg.393 and peg.413 and peg.414 and peg.415 and peg.416 and peg.417 and peg.418 and peg.419 and peg.420 and peg.421 and peg.422 and peg.423 and peg.424 and peg.425 and peg.426 and peg.427 and peg.428 and peg.429 and peg.430 and peg.431 and peg.4754 and peg.4755 and peg.5465 and peg.2502 and peg.3426 and peg.4919 and peg.3942 and peg.4491 and peg.5224 and peg.367 and peg.3980 and peg.5617 and peg.438 and peg.439 and peg.440 and peg.442 and peg.3972 and peg.4036 and peg.319 and peg.432 and peg.433 and peg.676 and peg.5601 and peg.5603 and peg.4008 and peg.341 and peg.4583 and peg.4584 and peg.4569 and peg.391 and peg.4637 and peg.446 and peg.447 and peg.402 and peg.3923 and peg.4504 and peg.4840 and peg.5598 and peg.3954 and peg.2303 and peg.3958 and peg.403 and peg.404 and peg.398 and peg.4739 and peg.4740 and peg.4741 and peg.4622 and peg.4624) or (peg.603 and peg.604 and peg.605 and peg.381 and peg.409 and peg.410 and peg.393 and peg.413 and peg.414 and peg.415 and peg.416 and peg.417 and peg.418 and peg.419 and peg.420 and peg.421 and peg.422 and peg.423 and peg.424 and peg.425 and peg.426 and peg.427 and peg.428 and peg.429 and peg.430 and peg.431 and peg.4754 and peg.4755 and peg.5465 and peg.4757 and peg.3426 and peg.4919 and peg.3942 and peg.4491 and peg.5224 and peg.367 and peg.3980 and peg.5617 and peg.438 and peg.439 and peg.440 and peg.442 and peg.3972 and peg.4036 and peg.319 and peg.432 and peg.433 and peg.676 and peg.5601 and peg.5603 and peg.4008 and peg.341 and peg.4583 and peg.4584 and peg.4569 and peg.391 and peg.4637 and peg.446 and peg.447 and peg.402 and peg.3923 and peg.4504 and peg.4840 and peg.5598 and peg.3954 and peg.2303 and peg.3958 and peg.403 and peg.404 and peg.398 and peg.4739 and peg.4740 and peg.4741 and peg.4622 and peg.4624) or (peg.603 and peg.604 and peg.605 and peg.381 and peg.409 and peg.410 and peg.393 and peg.413 and peg.414 and peg.415 and peg.416 and peg.417 and peg.418 and peg.419 and peg.420 and peg.421 and peg.422 and peg.423 and peg.424 and peg.425 and peg.426 and peg.427 and peg.428 and peg.429 and peg.430 and peg.431 and peg.4754 and peg.4755 and peg.5465 and peg.2502 and peg.1401 and peg.4919 and peg.3942 and peg.4491 and peg.4843 and peg.367 and peg.3980 and peg.5617 and peg.438 and peg.439 and peg.440 and peg.442 and peg.3972 and peg.4036 and peg.319 and peg.432 and peg.433 and peg.3934 and peg.5601 and peg.5603 and peg.4008 and peg.341 and peg.4583 and peg.4584 and peg.4569 and peg.391 and peg.4637 and peg.446 and peg.447 and peg.402 and peg.3923 and peg.4504 and peg.4840 and peg.5598 and peg.3954 and peg.2303 and peg.3958 and peg.403 and peg.404 and peg.398 and peg.4739 and peg.4740 and peg.4741 and peg.4622 and peg.4624) or (peg.603 and peg.604 and peg.605 and peg.381 and peg.409 and peg.410 and peg.393 and peg.413 and peg.414 and peg.415 and peg.416 and peg.417 and peg.418 and peg.419 and peg.420 and peg.421 and peg.422 and peg.423 and peg.424 and peg.425 and peg.426 and peg.427 and peg.428 and peg.429 and peg.430 and peg.431 and peg.4754 and peg.4755 and peg.5465 and peg.4757 and peg.1401 and peg.4919 and peg.3942 and peg.4491 and peg.4843 and peg.367 and peg.3980 and peg.5617 and peg.438 and peg.439 and peg.440 and peg.442 and peg.3972 and peg.4036 and peg.319 and peg.432 and peg.433 and peg.3934 and peg.5601 and peg.5603 and peg.4008 and peg.341 and peg.4583 and peg.4584 and peg.4569 and peg.391 and peg.4637 and peg.446 and peg.447 and peg.402 and peg.3923 and peg.4504 and peg.4840 and peg.5598 and peg.3954 and peg.2303 and peg.3958 and peg.403 and peg.404 and peg.398 and peg.4739 and peg.4740 and peg.4741 and peg.4622 and peg.4624) or (peg.603 and peg.604 and peg.605 and peg.381 and peg.409 and peg.410 and peg.393 and peg.413 and peg.414 and peg.415 and peg.416 and peg.417 and peg.418 and peg.419 and peg.420 and peg.421 and peg.422 and peg.423 and peg.424 and peg.425 and peg.426 and peg.427 and peg.428 and peg.429 and peg.430 and peg.431 and peg.4754 and peg.4755 and peg.5465 and peg.2502 and peg.3426 and peg.4919 and peg.3942 and peg.4491 and peg.4843 and peg.367 and peg.3980 and peg.5617 and peg.438 and peg.439 and peg.440 and peg.442 and peg.3972 and peg.4036 and peg.319 and peg.432 and peg.433 and peg.3934 and peg.5601 and peg.5603 and peg.4008 and peg.341 and peg.4583 and peg.4584 and peg.4569 and peg.391 and peg.4637 and peg.446 and peg.447 and peg.402 and peg.3923 and peg.4504 and peg.4840 and peg.5598 and peg.3954 and peg.2303 and peg.3958 and peg.403 and peg.404 and peg.398 and peg.4739 and peg.4740 and peg.4741 and peg.4622 and peg.4624) or (peg.603 and peg.604 and peg.605 and peg.381 and peg.409 and peg.410 and peg.393 and peg.413 and peg.414 and peg.415 and peg.416 and peg.417 and peg.418 and peg.419 and peg.420 and peg.421 and peg.422 and peg.423 and peg.424 and peg.425 and peg.426 and peg.427 and peg.428 and peg.429 and peg.430 and peg.431 and peg.4754 and peg.4755 and peg.5465 and peg.4757 and peg.3426 and peg.4919 and peg.3942 and peg.4491 and peg.4843 and peg.367 and peg.3980 and peg.5617 and peg.438 and peg.439 and peg.440 and peg.442 and peg.3972 and peg.4036 and peg.319 and peg.432 and peg.433 and peg.3934 and peg.5601 and peg.5603 and peg.4008 and peg.341 and peg.4583 and peg.4584 and peg.4569 and peg.391 and peg.4637 and peg.446 and peg.447 and peg.402 and peg.3923 and peg.4504 and peg.4840 and peg.5598 and peg.3954 and peg.2303 and peg.3958 and peg.403 and peg.404 and peg.398 and peg.4739 and peg.4740 and peg.4741 and peg.4622 and peg.4624) or (peg.603 and peg.604 and peg.605 and peg.381 and peg.409 and peg.410 and peg.393 and peg.413 and peg.414 and peg.415 and peg.416 and peg.417 and peg.418 and peg.419 and peg.420 and peg.421 and peg.422 and peg.423 and peg.424 and peg.425 and peg.426 and peg.427 and peg.428 and peg.429 and peg.430 and peg.431 and peg.4754 and peg.4755 and peg.5465 and peg.2502 and peg.1401 and peg.4919 and peg.3942 and peg.4491 and peg.5224 and peg.367 and peg.3980 and peg.5617 and peg.438 and peg.439 and peg.440 and peg.442 and peg.3972 and peg.4036 and peg.319 and peg.432 and peg.433 and peg.3934 and peg.5601 and peg.5603 and peg.4008 and peg.341 and peg.4583 and peg.4584 and peg.4569 and peg.391 and peg.4637 and peg.446 and peg.447 and peg.402 and peg.3923 and peg.4504 and peg.4840 and peg.5598 and peg.3954 and peg.2303 and peg.3958 and peg.403 and peg.404 and peg.398 and peg.4739 and peg.4740 and peg.4741 and peg.4622 and peg.4624) or (peg.603 and peg.604 and peg.605 and peg.381 and peg.409 and peg.410 and peg.393 and peg.413 and peg.414 and peg.415 and peg.416 and peg.417 and peg.418 and peg.419 and peg.420 and peg.421 and peg.422 and peg.423 and peg.424 and peg.425 and peg.426 and peg.427 and peg.428 and peg.429 and peg.430 and peg.431 and peg.4754 and peg.4755 and peg.5465 and peg.4757 and peg.1401 and peg.4919 and peg.3942 and peg.4491 and peg.5224 and peg.367 and peg.3980 and peg.5617 and peg.438 and peg.439 and peg.440 and peg.442 and peg.3972 and peg.4036 and peg.319 and peg.432 and peg.433 and peg.3934 and peg.5601 and peg.5603 and peg.4008 and peg.341 and peg.4583 and peg.4584 and peg.4569 and peg.391 and peg.4637 and peg.446 and peg.447 and peg.402 and peg.3923 and peg.4504 and peg.4840 and peg.5598 and peg.3954 and peg.2303 and peg.3958 and peg.403 and peg.404 and peg.398 and peg.4739 and peg.4740 and peg.4741 and peg.4622 and peg.4624) or (peg.603 and peg.604 and peg.605 and peg.381 and peg.409 and peg.410 and peg.393 and peg.413 and peg.414 and peg.415 and peg.416 and peg.417 and peg.418 and peg.419 and peg.420 and peg.421 and peg.422 and peg.423 and peg.424 and peg.425 and peg.426 and peg.427 and peg.428 and peg.429 and peg.430 and peg.431 and peg.4754 and peg.4755 and peg.5465 and peg.2502 and peg.3426 and peg.4919 and peg.3942 and peg.4491 and peg.5224 and peg.367 and peg.3980 and peg.5617 and peg.438 and peg.439 and peg.440 and peg.442 and peg.3972 and peg.4036 and peg.319 and peg.432 and peg.433 and peg.3934 and peg.5601 and peg.5603 and peg.4008 and peg.341 and peg.4583 and peg.4584 and peg.4569 and peg.391 and peg.4637 and peg.446 and peg.447 and peg.402 and peg.3923 and peg.4504 and peg.4840 and peg.5598 and peg.3954 and peg.2303 and peg.3958 and peg.403 and peg.404 and peg.398 and peg.4739 and peg.4740 and peg.4741 and peg.4622 and peg.4624) or (peg.603 and peg.604 and peg.605 and peg.381 and peg.409 and peg.410 and peg.393 and peg.413 and peg.414 and peg.415 and peg.416 and peg.417 and peg.418 and peg.419 and peg.420 and peg.421 and peg.422 and peg.423 and peg.424 and peg.425 and peg.426 and peg.427 and peg.428 and peg.429 and peg.430 and peg.431 and peg.4754 and peg.4755 and peg.5465 and peg.4757 and peg.3426 and peg.4919 and peg.3942 and peg.4491 and peg.5224 and peg.367 and peg.3980 and peg.5617 and peg.438 and peg.439 and peg.440 and peg.442 and peg.3972 and peg.4036 and peg.319 and peg.432 and peg.433 and peg.3934 and peg.5601 and peg.5603 and peg.4008 and peg.341 and peg.4583 and peg.4584 and peg.4569 and peg.391 and peg.4637 and peg.446 and peg.447 and peg.402 and peg.3923 and peg.4504 and peg.4840 and peg.5598 and peg.3954 and peg.2303 and peg.3958 and peg.403 and peg.404 and peg.398 and peg.4739 and peg.4740 and peg.4741 and peg.4622 and peg.4624) or (peg.603 and peg.604 and peg.605 and peg.381 and peg.409 and peg.410 and peg.393 and peg.413 and peg.414 and peg.415 and peg.416 and peg.417 and peg.418 and peg.419 and peg.420 and peg.421 and peg.422 and peg.423 and peg.424 and peg.425 and peg.426 and peg.427 and peg.428 and peg.429 and peg.430 and peg.431 and peg.4754 and peg.4755 and peg.5465 and peg.2502 and peg.1401 and peg.4919 and peg.3942 and peg.4491 and peg.4843 and peg.367 and peg.3980 and peg.5617 and peg.438 and peg.439 and peg.440 and peg.442 and peg.3972 and peg.4036 and peg.319 and peg.432 and peg.433 and